One subsystem of SRR9222405.asm1 (Gibbons-Lab/2021_microbiome_course_data), a genome-scale metabolic model of an organism or community that the file does not name: 10 reactions and 6 genes.
The model file names no subsystems; reactions are grouped by the subsystem or pathway that their identifiers have in BiGG, VMH, KEGG or MetaCyc, so a group may be only a fragment of its pathway.

- Cellobiose + H2O ⇌ 2 D-Glucose in the cytosol. Beta-glucosidase (EC 3.2.1.21, 3.2.1.74), encoded by k141_193_14 or k141_517_10.
- ATP + Cellobiose + H2O → ADP + D-Glucose 6-phosphate + D-Glucose + H+ in the cytosol. Beta-glucoside kinase, encoded by k141_434_17.
- 4 ADPglucose → 4 ADP + Glycogen 4 units linear glucan + 4 H+ in the cytosol. Glycogen synthase  ADPGlc   4 units, no gene assigned.
- Glycogen 4 units linear glucan → Branching glycogen 4 units in the cytosol. 1 4 alpha glucan branching enzyme  glyg4n   bglyg4n, no gene assigned.
- Branching glycogen 4 units → Glycogen 4 units linear glucan in the cytosol. Glycogen debranching enzyme  bglyg4n   glyg4n, encoded by k141_163_12.
- Branching glycogen 4 units + H2O → Maltotetraose in the cytosol. Isoamylase, encoded by k141_163_12.
- ATP + Maltose ⇌ ADP + H+ + Alpha-maltose 1-phosphate in the cytosol. RXN-12960, encoded by k141_526_106.
- 2 Alpha-maltose 1-phosphate → Glycogen 4 units linear glucan + 2 Phosphate in the cytosol. Maltosyltransferase  4 units specific, no gene assigned.
- H2O + Maltose → 2 D-Glucose in the cytosol. Alpha glucosidase (EC 3.2.1.20), encoded by k141_526_106.
- Beta D Glucose 1 phosphate → D-Glucose 6-phosphate in the cytosol. PGMT_2, encoded by k141_375_76.

Genes: k141_193_14, k141_517_10, k141_434_17, k141_163_12, k141_526_106, k141_375_76

Subsystem: Starch and sucrose metabolism